# Biosynthesis of nucleotide sugars - Larus michahellis (yellow-legged gull)
KEGG pathway lmic01250
Organism: Larus michahellis (yellow-legged gull) (Eukaryotes > Animals > Birds > other Neoaves)
Projected from a reference pathway through KEGG orthologs, so not all of it need apply to this organism.
Only part of this genome's gene assignments is listed here.
Class: Pathway map

CMP-Neu5Ac/Neu5Gc biosynthesis, animals, UDP-GlcNAc => CMP-Neu5Ac => CMP-Neu5Gc (module M00955, complete in this genome)
(1) UDP-N-acetyl-alpha-D-glucosamine => N-Acetyl-D-mannosamine. UDP-N-acetyl-alpha-D-glucosamine + H2O <=> N-Acetyl-D-mannosamine + UDP (R00414, EC 3.2.1.183). Catalysed by bifunctional UDP-N-acetylglucosamine 2-epimerase / N-acetylmannosamine kinase: GNE (141736148).
(2) N-Acetyl-D-mannosamine => N-Acetyl-D-mannosamine 6-phosphate. ATP + N-Acetyl-D-mannosamine <=> ADP + N-Acetyl-D-mannosamine 6-phosphate (R02705, EC 2.7.1.60). Catalysed by bifunctional UDP-N-acetylglucosamine 2-epimerase / N-acetylmannosamine kinase: GNE.
(3) N-Acetyl-D-mannosamine 6-phosphate => N-Acetylneuraminate 9-phosphate. N-Acetylneuraminate 9-phosphate + Orthophosphate <=> N-Acetyl-D-mannosamine 6-phosphate + Phosphoenolpyruvate + H2O (R04435, EC 2.5.1.56, 2.5.1.57). Catalysed by sialic acid synthase: NANS (141736088).
(4) N-Acetylneuraminate 9-phosphate => N-Acetylneuraminate. N-Acetylneuraminate 9-phosphate + H2O <=> N-Acetylneuraminate + Orthophosphate (R01805, EC 3.1.3.29). Catalysed by N-acylneuraminate-9-phosphatase: NANP (141740726).
(5) N-Acetylneuraminate <=> CMP-N-acetylneuraminate. CTP + N-Acetylneuraminate <=> Diphosphate + CMP-N-acetylneuraminate (R01117, EC 2.7.7.43). Catalysed by N-acylneuraminate/3-deoxy-D-glycero-D-galacto-nononate cytidylyltransferase: CMAS (141743097).
(6) CMP-N-acetylneuraminate <=> CMP-N-glycoloylneuraminate. Reaction R01115.

UDP-GlcNAc biosynthesis, eukaryotes, Fru-6P => UDP-GlcNAc (module M00892, complete in this genome)
(1) D-Fructose 6-phosphate => D-Glucosamine 6-phosphate. L-Glutamine + D-Fructose 6-phosphate <=> L-Glutamate + D-Glucosamine 6-phosphate (R00768, EC 2.6.1.16). Catalysed by glutamine---fructose-6-phosphate transaminase (isomerizing): GFPT1 (141733456), GFPT2 (141749951).
(2) D-Glucosamine 6-phosphate => N-Acetyl-D-glucosamine 6-phosphate. Acetyl-CoA + D-Glucosamine 6-phosphate <=> CoA + N-Acetyl-D-glucosamine 6-phosphate (R02058, EC 2.3.1.4). Catalysed by glucosamine-phosphate N-acetyltransferase: GNPNAT1 (141742081).
(3) N-Acetyl-D-glucosamine 6-phosphate <=> N-Acetyl-alpha-D-glucosamine 1-phosphate (R08193, EC 5.4.2.3). Catalysed by phosphoacetylglucosamine mutase: PGM3 (141741194).
(4) N-Acetyl-alpha-D-glucosamine 1-phosphate => UDP-N-acetyl-alpha-D-glucosamine. UTP + N-Acetyl-alpha-D-glucosamine 1-phosphate <=> Diphosphate + UDP-N-acetyl-alpha-D-glucosamine (R00416, EC 2.7.7.23). Catalysed by UDP-N-acetylglucosamine/UDP-N-acetylgalactosamine diphosphorylase: UAP1 (141747064), UAP1L1 (141751543).

UDP-Glc biosynthesis, Glc => UDP-Glc (module M00549, complete in this genome)
(1) alpha-D-Glucose => alpha-D-Glucose 6-phosphate. ATP + alpha-D-Glucose <=> ADP + alpha-D-Glucose 6-phosphate (R01786, EC 2.7.1.1, 2.7.1.2). Catalysed by hexokinase: 141733445, 141745271, 141745272, HK3 (141749931); glucokinase: GCK (141733328).
(2) alpha-D-Glucose 6-phosphate => D-Glucose 1-phosphate. D-Glucose 1-phosphate <=> alpha-D-Glucose 6-phosphate (R00959, EC 5.4.2.2). Catalysed by phosphoglucomutase: PGM1 (141747897); phosphoglucomutase / phosphopentomutase: PGM2 (141743503).
(3) D-Glucose 1-phosphate => UDP-glucose. UTP + D-Glucose 1-phosphate <=> Diphosphate + UDP-glucose (R00289, EC 2.7.7.9). Catalysed by UTP--glucose-1-phosphate uridylyltransferase: UGP2 (141740453).

GDP-Man biosynthesis, Man => GDP-Man (module M01015, complete in this genome)
(1) D-Mannose => D-Mannose 6-phosphate. ATP + D-Mannose <=> ADP + D-Mannose 6-phosphate (R01326, EC 2.7.1.1). Catalysed by hexokinase: 141733445, 141745271, 141745272, HK3.
(2) D-Mannose 6-phosphate <=> D-Mannose 1-phosphate (R01818, EC 5.4.2.8). Catalysed by phosphomannomutase: PMM1 (141739845), PMM2 (141747909).
(3) D-Mannose 1-phosphate => GDP-mannose. GTP + D-Mannose 1-phosphate <=> Diphosphate + GDP-mannose (R00885, EC 2.7.7.13). Catalysed by mannose-1-phosphate guanylyltransferase: GMPPA (141746573), GMPPB (141749205).

GDP-L-Fuc biosynthesis, GDP-Man => GDP-L-Fuc (module M01016, complete in this genome)
(1) GDP-mannose => GDP-4-dehydro-6-deoxy-D-mannose. GDP-mannose <=> GDP-4-dehydro-6-deoxy-D-mannose + H2O (R00888, EC 4.2.1.47). Catalysed by GDPmannose 4,6-dehydratase: GMDS (141739229).
(2) GDP-4-dehydro-6-deoxy-D-mannose => GDP-L-fucose. GDP-L-fucose + NADP+ <=> GDP-4-dehydro-6-deoxy-D-mannose + NADPH + H+ (R05692, EC 1.1.1.271). Catalysed by GDP-L-fucose synthase: GFUS (141739874).

UDP-Xyl/L-Ara biosynthesis, UDP-Glc => UDP-Xyl => UDP-L-Ala (module M00997, partly present)
(1) UDP-glucose => UDP-glucuronate. UDP-glucose + H2O + 2 NAD+ <=> UDP-glucuronate + 2 NADH + 2 H+ (R00286, EC 1.1.1.22). Catalysed by UDPglucose 6-dehydrogenase: UGDH (141743515).
(2) UDP-glucuronate => UDP-D-xylose. UDP-glucuronate <=> UDP-D-xylose + CO2 (R01384, EC 4.1.1.35). Catalysed by UDP-glucuronate decarboxylase: UXS1 (141732053).
(3) UDP-D-xylose <=> UDP-L-arabinose. Reaction R01473.

Further reactions
* dTDP-glucose => dTDP-4-oxo-6-deoxy-D-glucose. dTDP-glucose <=> dTDP-4-oxo-6-deoxy-D-glucose + H2O (R06513, EC 4.2.1.46). Catalysed by dTDP-glucose 4,6-dehydratase: TGDS (141733123).
* N-Acetyl-alpha-D-galactosamine 1-phosphate => UDP-N-acetyl-D-galactosamine. UTP + N-Acetyl-alpha-D-galactosamine 1-phosphate <=> Diphosphate + UDP-N-acetyl-D-galactosamine (R10183, EC 2.7.7.83). Catalysed by UDP-N-acetylglucosamine/UDP-N-acetylgalactosamine diphosphorylase: UAP1, UAP1L1.
* D-Mannose 6-phosphate => 3-Deoxy-D-glycero-D-galacto-non-2-ulopyranosonate 9-phosphate. Phosphoenolpyruvate + D-Mannose 6-phosphate + H2O <=> 3-Deoxy-D-glycero-D-galacto-non-2-ulopyranosonate 9-phosphate + Orthophosphate (R11439, EC 2.5.1.132). Catalysed by sialic acid synthase: NANS.
* 3-Deoxy-D-glycero-D-galacto-non-2-ulopyranosonate => CMP-3-deoxy-D-glycero-D-galacto-non-2-ulopyranosonate. CTP + 3-Deoxy-D-glycero-D-galacto-non-2-ulopyranosonate <=> Diphosphate + CMP-3-deoxy-D-glycero-D-galacto-non-2-ulopyranosonate (R11441, EC 2.7.7.92). Catalysed by N-acylneuraminate/3-deoxy-D-glycero-D-galacto-nononate cytidylyltransferase: CMAS.
* myo-Inositol => D-Glucuronate. myo-Inositol + Oxygen <=> D-Glucuronate + H2O (R01184, EC 1.13.99.1). Catalysed by inositol oxygenase: MIOX (141738030).
* N-Acetyl-D-glucosamine => N-Acetyl-D-glucosamine 6-phosphate. ATP + N-Acetyl-D-glucosamine <=> ADP + N-Acetyl-D-glucosamine 6-phosphate (R01201, EC 2.7.1.59). Catalysed by N-acetylglucosamine kinase: NAGK (141743908).
* alpha-D-Galactose => alpha-D-Galactose 1-phosphate. ATP + alpha-D-Galactose <=> ADP + alpha-D-Galactose 1-phosphate (R01092, EC 2.7.1.6). Catalysed by galactokinase: GALK1 (141751208).
* UDP-glucose <=> UDP-alpha-D-galactose (R00291, EC 5.1.3.2). Catalysed by UDP-glucose 4-epimerase: GALE (141733127).
* L-Fucose 1-phosphate => GDP-L-fucose. GTP + L-Fucose 1-phosphate <=> Diphosphate + GDP-L-fucose (R01951, EC 2.7.7.30). Catalysed by fucose-1-phosphate guanylyltransferase: FPGT (141747979).
* alpha-D-Glucose 6-phosphate <=> D-Fructose 6-phosphate (R13199, EC 5.3.1.9). Catalysed by glucose-6-phosphate isomerase: GPI (141741846).
* D-Fructose => D-Fructose 6-phosphate. ATP + D-Fructose <=> ADP + D-Fructose 6-phosphate (R00760, EC 2.7.1.1). Catalysed by hexokinase: 141733445, 141745271, 141745272, HK3.
* D-Glucosamine => D-Glucosamine 6-phosphate. ATP + D-Glucosamine <=> ADP + D-Glucosamine 6-phosphate (R01961, EC 2.7.1.1). Catalysed by hexokinase: 141733445, 141745271, 141745272, HK3.
* N-Acetyl-D-galactosamine => N-Acetyl-alpha-D-galactosamine 1-phosphate. N-Acetyl-D-galactosamine + ATP <=> N-Acetyl-alpha-D-galactosamine 1-phosphate + ADP (R08967, EC 2.7.1.157). Catalysed by N-acetylgalactosamine kinase: GALK2 (141748773).

Modules complete in this genome
* UDP-Glc biosynthesis, Glc => UDP-Glc (M00549)
* UDP-Gal biosynthesis, Gal => UDP-Gal (M00554)
* UDP-GlcNAc biosynthesis, eukaryotes, Fru-6P => UDP-GlcNAc (M00892)
* CMP-Neu5Ac/Neu5Gc biosynthesis, animals, UDP-GlcNAc => CMP-Neu5Ac => CMP-Neu5Gc (M00955)
* GDP-L-Fuc biosynthesis, GDP-Man => GDP-L-Fuc (M01016)
* UDP-GlcNAc biosynthesis, GlcNAc => UDP-GlcNAc (M01003)
* GDP-Man biosynthesis, Man => GDP-Man (M01015)
* GDP-Man biosynthesis, Fru-6P => GDP-Man (M01000)
